One subsystem of AGORA2 Campylobacter jejuni subsp jejuni CG8421, a genome-scale metabolic model of Campylobacter jejuni subsp jejuni CG8421, version 2.01: 20 reactions and 21 genes.

1. Methyltransferase, EC 2.1.1.-
   5 Methyltetrahydropteroyltri L glutamate + S-Adenosyl-L-homocysteine + H+ <=> S-Adenosyl-L-methionine + Tetrahydropteroyltri L glutamate  (cytosol)
   Genes: CJ8421_RS05965 or WP_002860435.1

2. S-adenosyl-L-methionine:S-adenosyl-L-methionine 3-amino-3-carboxypropyltransferase
   3 S-Adenosyl-L-methionine <=> 3 5-Methylthioadenosine + 4 H+ + Nicotianamine  (cytosol)
   Genes: CJ8421_RS04480

3. O-acetylhomoserine (thiol)-lyase, EC 2.5.1.49
   O-Acetyl-L-homoserine + Hydrogen sulfide => Acetate + H+ + L-homocysteine  (cytosol)
   Genes: 478547.3.495.peg

4. O-Acetyl-L-homoserine acetate-lyase, EC 2.5.1.49
   O-Acetyl-L-homoserine + Reduced thioredoxin + thiosulfate(2-) <=> Acetate + H+ + L-homocysteine + Sulfite + Oxidized thioredoxin  (cytosol)
   Genes: CJ8421_RS08640

5. cysteine synthase (Thiosulfate), EC 2.5.1.47
   O-Acetyl-L-serine + Reduced thioredoxin + thiosulfate(2-) <=> Acetate + L-cysteine + H+ + Sulfite + Oxidized thioredoxin  (cytosol)
   Genes: CJ8421_RS04480

6. 3-Mercaptopyruvate:Cyanide Sulfurtransferase, EC 2.8.1.2
   3-mercaptopyruvate + Sulfite => Pyruvate + thiosulfate(2-)  (cytosol)
   Genes: CJ8421_RS08420 or WP_002851400.1

7. L-methionine-S-oxide reductase, reversible, EC 1.8.4.13, 1.8.4.14
   L-Methionine Sulfoxide + Reduced thioredoxin <=> H2O + L-methionine + Oxidized thioredoxin  (cytosol)
   Genes: CJ8421_RS03115

8. Methionine Adenosyltransferase, EC 2.5.1.6
   ATP + H2O + L-methionine => S-Adenosyl-L-methionine + phosphate + Diphosphate  (cytosol)
   Genes: CJ8421_RS05440

9. Cystathionine Beta-Synthase, EC 4.2.1.22
   L-homocysteine + L-serine => L-cystathionine + H2O  (cytosol)
   Genes: 478547.3.1248_5.peg

10. cystathionine b-lyase, EC 4.4.1.8
   L-cystathionine + H2O => L-homocysteine + Ammonium + Pyruvate  (cytosol)
   Genes: 478547.3.976_18.peg or 478547.3.977_18.peg

11. 5 methyltetrahydropteroyltriglutamate homocysteine S methyltransferase, EC 2.1.1.14
   5 Methyltetrahydropteroyltri L glutamate + L-homocysteine => L-methionine + Tetrahydropteroyltri L glutamate  (cytosol)
   Genes: 478547.3.1042_18.peg

12. homoserine O-succinyltransferase, EC 2.3.1.46
   L-homoserine + Succinyl-CoA => CoA + O-Succinyl-L-homoserine  (cytosol)
   Genes: 478547.3.494.peg

13. O-succinylhomoserine lyase (H2S), irreversible, EC 4.2.99.9
   Hydrogen sulfide + O-Succinyl-L-homoserine => H+ + L-homocysteine + Succinate  (cytosol)
   Genes: CJ8421_RS08640

14. 3-Mercaptolactate:NAD+ Oxidoreductase, EC 1.1.1.27
   3-Mercaptolactate + NAD+ <=> H+ + 3-mercaptopyruvate + NADH  (cytosol)
   Genes: CJ8421_RS05795 or WP_002860250.1

15. 3-Mercaptopyruvate Sulfurtransferase, EC 2.8.1.2
   hydrogen cyanide + 3-mercaptopyruvate => H+ + Pyruvate + thiocyanate  (cytosol)
   Genes: CJ8421_RS08420 or WP_002851400.1

16. S-ribosylhomocysteine cleavage enzyme, EC 4.4.1.21
   S-Ribosyl-L-homocysteine => 4,5-dihydroxy-2,3-pentanedione + L-homocysteine  (cytosol)
   Genes: WP_002860433.1 or CJ8421_RS05950

17. Serine acetyltransferase (EC 2.3.1.30)
   Acetyl-CoA + L-serine => O-Acetyl-L-serine + CoA  (cytosol)
   Genes: 478547.3.1684_1.peg

18. cysteine synthase, EC 2.5.1.47
   O-Acetyl-L-serine + Hydrogen sulfide => Acetate + L-cysteine + H+  (cytosol)
   Genes: 478547.3.1248_5.peg

19. Sulfate reductase, EC 1.8.2.1
   2 Ferrocytochrome C + 2 H+ + sulfate => 2 Ferricytochrome c + H2O + Sulfite  (cytosol)
   Genes: WP_002859467.1

20. L-Serine Ammonia-Lyase Ec:4.3.1.17
   L-serine => Ammonium + Pyruvate  (cytosol)
   Genes: CJ8421_RS08040 and CJ8421_RS08040

Subsystem: Methionine and cysteine metabolism